One subsystem of CHCC5614 (Chrats-Melkonian/mi_cheese), a genome-scale metabolic model of an organism or community that the file does not name: 6 reactions and 9 genes.
The model file names no subsystems; reactions are grouped by the subsystem or pathway that their identifiers have in BiGG, VMH, KEGG or MetaCyc, so a group may be only a fragment of its pathway.

- L-Alanine <=> D-Alanine in the cytosol. Alanine racemase (EC 5.1.1.1), encoded by CHCC5614_ID_89_6.
- 2-Oxoglutarate + L-Alanine <=> L-Glutamate + Pyruvate in the cytosol. L-alanine transaminase (EC 2.6.1.2), encoded by CHCC5614_ID_26_90 or CHCC5614_ID_8_113.
- 2-Oxoglutarate + L-Aspartate <=> L-Glutamate + Oxaloacetate in the cytosol. Aspartate transaminase (EC 2.6.1.1), encoded by CHCC5614_ID_13_36 or CHCC5614_ID_19_81 or CHCC5614_ID_26_90.
- L-Alanine + Oxaloacetate <=> L-Aspartate + Pyruvate in the cytosol. E L-alanine-alpha-keto acid aminotransferase (EC 2.6.1.12), encoded by CHCC5614_ID_13_36.
- L-Aspartate + ATP + L-Glutamine + H2O => AMP + L-Asparagine + L-Glutamate + H+ + Diphosphate in the cytosol. Asparagine synthase (glutamine-hydrolysing) (EC 6.3.5.4), encoded by CHCC5614_ID_13_125 or CHCC5614_ID_41_80 or CHCC5614_ID_9_24.
- L-Asparagine + H2O => L-Aspartate + Ammonium in the cytosol. L-asparaginase (EC 3.5.1.38), encoded by CHCC5614_ID_27_106.

Subsystem: Alanine and Aspartate Metabolism